AGORA2 Escherichia coli KTE105: Miscellaneous
Organism: Escherichia coli KTE105
16 reactions and 29 genes.

1. ADP:alpha-D-aldose-1-phosphate adenylyltransferase
   ADP + beta-L-Aldose 1-phosphate ⇌ ADP-aldose + phosphate  (cytosol)
   Genes: WP_001090392.1

2. Amide hydrolase
   Amide + H2O ⇌ R total + Ammonium  (cytosol)
   Genes: WP_001309894.1 or WI7_RS02795

3. cyclic 2,3-diphosphoglycerate synthase
   2,3-bisphosphonato-D-glycerate(5-) + ATP + H+ ⇌ ADP + Cyclic 2,3-bisphospho-D-glycerate + phosphate  (cytosol)
   Genes: WI7_RS09185 or WP_001219242.1

4. D-Glyceraldehyde 3-phosphate phosphatase
   L-arginine + Glyceraldehyde 3-phosphate ⇌ H+ + L-N2-(2-Carboxyethyl)arginine + phosphate  (cytosol)
   Genes: WI7_RS06745 or WP_000357259.1

5. Carboxylic Acid Dissociation, EC 4.2.1.1
   CO2 + H2O ⇌ H+ + Bicarbonate  (cytosol)
   Genes: WP_000658644.1 or WI7_RS22150 or WP_000651599.1 or WI7_RS21175

6. Peptidylproline Cis-Trans-Isomerase, EC 5.2.1.8
   Peptidylproline-(Omega=0) ⇌ Peptidylproline-(Omega=180)  (cytosol)
   Genes: WP_000861334.1

7. Aminoacyl-tRNA Aminoacylhydrolase, EC 3.1.1.29
   N-Substituted-Aminoacyl-tRNA + H2O → N-Substituted-Amino-Acid + tRNA  (cytosol)
   Genes: WI7_RS03465

8. S-Adenosyl-L-Methionine:2- (3-Carboxy-3-Aminopropyl)-L-Histidine Methyltransferase, EC 2.1.1.98
   Peptide-2-[3-Carboxy-3-(Methylammonio)Propyl]-L-Histidine + S-Adenosyl-L-homocysteine + H+ ⇌ Peptide-2-(3-Carboxy-3-Aminopropyl)-L-Histidine + S-Adenosyl-L-methionine  (cytosol)
   Genes: WP_000068693.1

9. alcohol:NAD+ oxidoreductase
   2-Hydroxymethylnaphthalene + NAD+ ⇌ 2-Naphthaldehyde + H+ + NADH  (cytosol)
   Genes: WP_001058802.1 or WP_000645191.1 or WI7_RS04615 or WI7_RS21230 or WP_001362455.1 or WI7_RS16740 or WI7_RS01250 or WI7_RS15825

10. alcohol:NAD+ oxidoreductase
   1-Hydroxymethylnaphthalene + NAD+ ⇌ 1-Naphthaldehyde + H+ + NADH  (cytosol)
   Genes: WP_001362455.1 or WI7_RS16740 or WP_001058802.1 or WP_000645191.1 or WI7_RS04615 or WI7_RS21230 or WI7_RS15825 or WI7_RS01250

11. Orthophosphoric-monoester phosphohydrolase (alkaline optimum)
   H2O + Phosphate monoester ⇌ H+ + alcohol + phosphate  (cytosol)
   Genes: WP_000114248.1

12. NAD+:peptide-diphthamide N-(ADP-D-ribosyl)transferase
   NAD+ + Peptide diphthamide ⇌ H+ + Nicotinamide + Peptide N-(ADP-D-ribosyl)diphthamide  (cytosol)
   Genes: WP_000477811.1 or WI7_RS22855

13. primary_alcohol:NAD+ oxidoreductase
   Primary alcohol + NAD+ ⇌ Aldehyde + H+ + NADH  (cytosol)
   Genes: WI7_RS15825 or WI7_RS01250 or WI7_RS16740 or WP_001362455.1 or WI7_RS04615 or WP_000645191.1 or WI7_RS21230 or WP_001058802.1

14. [Acetyl-CoA carboxylase] phosphate phosphohydrolase
   [Acetyl-CoA carboxylase] phosphate + H2O ⇌ [Acetyl-CoA carboxylase] + H+ + phosphate  (cytosol)
   Genes: WP_000482892.1

15. Peroxidase (Multiple Substrates), EC 1.11.1.21, 1.11.1.6, 1.11.1.7
   Hydrogen peroxide + methanol → formaldehyde + 2 H2O  (cytosol)
   Genes: (WI7_RS02865 or WI7_RS14460) or (WP_001199143.1 or WI7_RS02865)

16. Secondary_alcohol:NAD+ oxidoreductase
   Secondary alcohol + NAD+ ⇌ H+ + Ketone + NADH  (cytosol)
   Genes: WI7_RS15825 or WI7_RS01250 or WI7_RS16740 or WP_001362455.1 or WI7_RS21230 or WP_000645191.1 or WI7_RS04615 or WP_001058802.1

Genes: WP_001090392.1, WP_001309894.1, WI7_RS02795, WI7_RS09185, WP_001219242.1, WI7_RS06745, WP_000357259.1, WP_000658644.1, WI7_RS22150, WP_000651599.1, WI7_RS21175, WP_000861334.1, WI7_RS03465, WP_000068693.1, WP_001058802.1, WP_000645191.1, WI7_RS04615, WI7_RS21230, WP_001362455.1, WI7_RS16740, WI7_RS01250, WI7_RS15825, WP_000114248.1, WP_000477811.1, WI7_RS22855, WP_000482892.1, WI7_RS02865, WI7_RS14460, WP_001199143.1